One subsystem of filtered-Reactions.tbl (DriesClose/Validation-PaRMMoSaHN), a genome-scale metabolic model of an organism or community that the file does not name: 19 reactions and 24 genes.

1. L-Tyrosine:tRNA(Tyr) ligase (AMP-forming), EC 6.1.1.1
   ATP + L-Tyrosine + tRNA(Tyr) <-> PPi + H+ + AMP + L-Tyrosyl-tRNA(Tyr)  (cytosol)
   Genes: BCPNCO_03420 or BCPNCO_04155

2. L-Alanine:tRNA(Ala) ligase (AMP-forming), EC 6.1.1.7
   ATP + L-Alanine + tRNA(Ala) <-> PPi + H+ + AMP + L-Alanyl-tRNA  (cytosol)
   Genes: BCPNCO_08675

3. L-Arginine:tRNA(Arg) ligase (AMP-forming), EC 6.1.1.19
   ATP + L-Arginine + tRNA(Arg) <-> PPi + H+ + AMP + L-Arginyl-tRNA  (cytosol)
   Genes: BCPNCO_05495

4. L-Asparagine:tRNA(Asn) ligase (AMP-forming), EC 6.1.1.22
   ATP + L-Asparagine + tRNA(Asn) <-> PPi + H+ + AMP + Asn-tRNA(Asn)  (cytosol)
   Genes: BCPNCO_15230 or BCPNCO_16665 or BCPNCO_18195

5. L-Cysteine:tRNA(Cys) ligase (AMP-forming), EC 6.1.1.16
   ATP + L-Cysteine + tRNA(Cys) <-> PPi + H+ + AMP + L-Cysteinyl-tRNA(Cys)  (cytosol)
   Genes: BCPNCO_16200

6. Glycine:tRNA(Gly) ligase (AMP-forming), EC 6.1.1.14
   ATP + Glycine + tRNA(Gly) -> PPi + H+ + AMP + Glycyl-tRNA(Gly)  (cytosol)
   Genes: BCPNCO_16320

7. L-Histidine:tRNA(His) ligase (AMP-forming), EC 6.1.1.21
   ATP + L-Histidine + tRNA(His) <-> PPi + H+ + AMP + L-Histidyl-tRNA(His)  (cytosol)
   Genes: BCPNCO_14040

8. L-Isoleucine:tRNA(Ile) ligase (AMP-forming), EC 6.1.1.5
   ATP + L-Isoleucine + tRNA(Ile) -> PPi + H+ + AMP + L-Isoleucyl-tRNA(Ile)  (cytosol)
   Genes: BCPNCO_12280 or BCPNCO_15515

9. L-Leucine:tRNA(Leu) ligase (AMP-forming), EC 6.1.1.4
   ATP + L-Leucine + tRNA(Leu) <-> PPi + H+ + AMP + L-Leucyl-tRNA  (cytosol)
   Genes: BCPNCO_03465

10. L-Methionine:tRNAMet ligase (AMP-forming), EC 6.1.1.10
   ATP + L-Methionine + tRNA(Met) <-> PPi + H+ + AMP + L-Methionyl-tRNA  (cytosol)
   Genes: BCPNCO_15285

11. L-Phenylalanine:tRNA(Ala) ligase (AMP-forming), EC 6.1.1.20
   ATP + L-Phenylalanine + tRNA(Phe) <-> PPi + H+ + AMP + L-Phenylalanyl-tRNA(Phe)  (cytosol)
   Genes: BCPNCO_12035 and BCPNCO_12040

12. L-Proline:tRNA(Pro) ligase (AMP-forming), EC 6.1.1.15
   ATP + L-Proline + tRNA(Pro) <-> PPi + 2 H+ + AMP + L-Prolyl-tRNA(Pro)  (cytosol)
   Genes: BCPNCO_16205

13. L-Serine:tRNA(Ser) ligase (AMP-forming), EC 6.1.1.11
   ATP + L-Serine + tRNA(Ser) <-> PPi + 2 H+ + AMP + L-Seryl-tRNA(Ser)  (cytosol)
   Genes: BCPNCO_00110 or BCPNCO_00130

14. L-Threonine:tRNA(Thr) ligase (AMP-forming), EC 6.1.1.3
   ATP + L-Threonine + tRNA(Thr) <-> PPi + 2 H+ + AMP + L-Threonyl-tRNA(Thr)  (cytosol)
   Genes: BCPNCO_12065

15. L-Tryptophan -tRNA(Trp) ligase (AMP-forming), EC 6.1.1.2
   ATP + L-Tryptophan + tRNA(Trp) -> PPi + H+ + AMP + L-Tryptophanyl-tRNA(Trp)  (cytosol)
   Genes: BCPNCO_03365

16. L-Valine:tRNAVal ligase (AMP-forming), EC 6.1.1.9
   ATP + L-Valine + tRNA(Val) <-> PPi + H+ + AMP + L-Valyl-tRNA(Val)  (cytosol)
   Genes: BCPNCO_12280 or BCPNCO_15515

17. L-Aspartate:tRNA(Asp) ligase (AMP-forming), EC 6.1.1.23
   ATP + L-Aspartate + tRNA(Asp) <-> PPi + H+ + AMP + L-Aspartyl-tRNA(Asp)  (cytosol)
   Genes: BCPNCO_11615 or BCPNCO_15230 or BCPNCO_18195

18. L-Glutamate:tRNA(Glu) ligase (AMP-forming), EC 6.1.1.17
   ATP + L-Glutamate + tRNA-Glu -> PPi + H+ + AMP + L-Glutamyl-tRNA-Glu  (cytosol)
   Genes: BCPNCO_05235

19. Lysyl-tRNA synthetase, EC 6.1.1.6
   ATP + L-Lysine + tRNA(Lys) <-> PPi + H+ + AMP + L-Lysine-tRNA (Lys)  (cytosol)
   Genes: BCPNCO_16330

Subsystem: tRNA charging